1768.0 (lanl/friendlyNets): Carotenoid biosynthesis
Organism: Mycobacterium kansasii
4 reactions and 3 genes.
The model file names no subsystems; reactions are grouped by the subsystem or pathway that their identifiers have in BiGG, VMH, KEGG or MetaCyc, so a group may be only a fragment of its pathway.

- 2 Geranylgeranyl diphosphate → PPi + H+ + Prephytoene diphosphate in the cytosol. Geranylgeranyl-diphosphate:geranylgeranyl-diphosphate geranylgeranyltransferase (EC 2.5.1.32, 2.5.1.99), encoded by WP_023367887.1.
- Prephytoene diphosphate → 15-cis-Phytoene + PPi + H+ in the cytosol. prephytoene diphosphate:geranylgeranyl-diphosphate geranylgeranyltransferase (EC 2.5.1.32), encoded by WP_023367887.1.
- Prephytoene diphosphate → Phytoene + PPi + H+ in the cytosol. prephytoene diphosphate:geranylgeranyl-diphosphate geranylgeranyltransferase (EC 2.5.1.32), encoded by WP_023367887.1.
- Lycopene ⇌ gamma-Carotene in the cytosol. carotenoid beta-end group lyase (decyclizing) (EC 5.5.1.19), encoded by WP_023367891.1 or WP_023367889.1.

Genes: WP_023367887.1, WP_023367891.1, WP_023367889.1